Isoquinoline alkaloid biosynthesis in Cutibacterium acnes HL002PA1
Subsystem of AGORA2 Cutibacterium acnes HL002PA1, a genome-scale metabolic model of Cutibacterium acnes HL002PA1, version 2.01. It holds 3 reactions and 4 genes.

1. (R)-reticuline:NADP+ oxidoreductase
   1,2-Dehydroreticulinium + NADPH <-> NADP+ + (R)-Reticuline  (cytosol)
   Genes: WP_002525041.1 or WP_002516174.1

2. S-Adenosyl-L-methionine:unsaturated-phospholipid methyltransferase
   S-Adenosyl-L-methionine + Phospholipid olefinic fatty acid <-> S-Adenosyl-L-homocysteine + H+ + Phospholipid methylene fatty acid  (cytosol)
   Genes: HMPREF9613_RS10820

3. S-adenosyl-L-methionine:myricetin O-methyltransferase
   S-Adenosyl-L-methionine + Myricetin <-> S-Adenosyl-L-homocysteine + H+ + 3-O-Methylmyricetin  (cytosol)
   Genes: WP_002524506.1

Genes: WP_002525041.1, WP_002516174.1, HMPREF9613_RS10820, WP_002524506.1